Biomass and maintenance functions in an organism or community that the file does not name
Subsystem of (iAF692.split)-(conset1)-(minset1)-(8.0) (SystemsBioinformatics/cbmpy), a genome-scale metabolic model of an organism or community that the file does not name. It holds 3 reactions and 1 gene.
The model file names no subsystems; reactions are grouped by the subsystem or pathway that their identifiers have in BiGG, VMH, KEGG or MetaCyc, so a group may be only a fragment of its pathway.

- ATP + H2O => ADP + H+ + Phosphate in the cytosol. ATP maintenance requirement (EC 3.6.1.15, 3.6.1.3, 3.6.1.5), no gene assigned.
- 0.002698 2-O-(3'-hydroxy)phytanyl-3-O-phytanyl-sn-glycero-l-phosphoethanolamine + 0.01012 2-O-(3'-hydroxy)phytanyl-3-O-phytanyl-sn-glycerol-1-phospho-3'-sn-glycerol + 0.01349 2-O-(3'-hydroxyl)phytanyl-3-O-phytanyl-sn-glycero-1-phospho-myo-inositol + 0.01147 2-O-(3'-hydroxy)phytanyl-3-O-phytanyl-sn-glycero-l-phosphoserine + 5e-05 Acetyl-CoA + 0.00474 Adenosylcobalamin-HBI + 0.5621 L-Alanine + 0.001 AMP + 0.3237 L-Arginine + 0.2638 L-Asparagine + 0.2638 L-Aspartate + 30.1846 ATP + 6e-06 CoA + 0.0005 Coenzyme b + 0.02056 Coenzyme m + 0.1379 CTP + 0.1002 L-Cysteine + 0.03312 DATP + 0.02153 DCTP + 0.02153 DGTP + 0.000674 2,3-O-phytanyl-sn-glycero-1-phosphoethanolamine + 0.000674 2,3-di-O-phytanyl-sn-glycerol-1-phospho-3'-sn-glycerol + 0.002698 2,3-O-phytanyl-sn-glycero-1-phospho-myo-inositol + 0.001349 2,3-O-phytanyl-sn-glycero-1-phosphoserine + 0.03312 DTTP + 5e-06 Coenzyme F390 (adenosine) + 5e-06 Coenzyme F390 (guanosine) + 4.3e-05 Coenzyme ferredoxin 420-2 (oxidized) + 2.6e-05 Coenzyme ferredoxin 420-3 + 0.000374 Coenzyme ferredoxin 420-4 + 0.000299 Coenzyme ferredoxin 420-5 + 1.1e-05 Coenzyme ferredoxin 420-6 + 1e-06 Coenzyme ferredoxin 420-7 + 0.002 Coenzyme F430 + 0.01619 Glucosaminyl archaetidyl-myo-inositol + 0.288 L-Glutamine + 0.288 L-Glutamate + 0.6704 Glycine + 0.01543 Glycogen + 0.2222 GTP + 30 H2O + 0.02362 Tetrahydrosarcinapterin + 0.1037 L-Histidine + 0.0047 Sym-Homospermidine + 0.3179 L-Isoleucine + 0.493 L-Leucine + 0.3755 L-Lysine + 0.1682 L-Methionine + 0.00215 NAD+ + 5e-05 NADH + 0.00013 NADP+ + 0.0004 NADPH + 0.2027 L-Phenylalanine + 0.2419 L-Proline + 0.0262 Putrescine + 0.2361 L-Serine + 3e-06 Succinyl-CoA + 6.1e-05 5,6,7,8-Tetrahydrofolate + 0.2776 L-Threonine + 0.0622 L-Tryptophan + 0.1509 L-Tyrosine + 0.1489 UTP + 0.4631 L-Valine => 29.998 ADP + 29.9976 H+ + 30 Phosphate + 0.799 Diphosphate in the cytosol. Mb biomass 30, no gene assigned.
- ATP + H2O => ADP + H+ + Phosphate in the cytosol. Nucleoside-triphosphatase (ATP) (EC 3.6.1.15, 3.6.1.3, 3.6.1.5), encoded by Mbar_A0278.